Organism: Bos taurus
Category: Metabolic
Propagated by homology from PW023812

## Summary
A triglyceride (TG, triacylglycerol, TAG, or triacylglyceride) is an ester derived from glycerol and three fatty acids. Triglycerides are the main constituents of body fat in humans and other animals, as well as vegetable fat. They are also present in the blood to enable the bidirectional transference of adipose fat and blood glucose from the liver, and are a major component of human skin oils (Wikipedia). De novo biosynthesis of triglycerides is also known as the phosphatidic acid pathway, and it is mainly associated with the liver and adipose tissue. All membrane-localized enzymes are coloured dark green in the image. First, dihydroxyacetone phosphate (or glycerone phosphate) from glycolysis is used by the cytosolic enzyme glycerol-3-phosphate dehydrogenase [NAD(+)] to synthesize sn-glycerol 3-phosphate. Second, the mitochondrial outer membrane enzyme glycerol-3-phosphate acyltransferase esterifies an acyl-group to the sn-1 position of sn-glycerol 3-phosphate to form 1-acyl-sn-glycerol 3-phosphate (lysophosphatidic acid or LPA). The next three steps are localized to the endoplasmic reticulum membrane. The enzyme 1-acyl-sn-glycerol-3-phosphate acyltransferase converts LPA into phosphatidic acid (1,2-diacyl-sn-glycerol 3-phosphate) by esterifying an acyl-group to the sn-2 position of the glycerol backbone. Next, magnesium-dependent phosphatidate phosphatase catalyzes the conversion of phosphatidic acid into diacylglycerol. Last, the enzyme diacylglycerol O-acyltransferase synthesizes triacylglycerol from diacylglycerol and a fatty acyl-CoA.

## Proteins
Glycerol-3-phosphate dehydrogenase [NAD(+)], cytoplasmic (GPD1, Q5EA88); Dihydroxyacetone phosphate acyltransferase (GNPAT, A4IF87); Lipin 1 (LPIN1, E1BPE8); Diacylglycerol O-acyltransferase 1 (DGAT1, Q8MK44); 1-acyl-sn-glycerol-3-phosphate acyltransferase alpha (AGPAT1, Q95JH2)

## Metabolites
Coenzyme A; DG(20:1(11Z)/20:4(8Z,11Z,14Z,17Z)/0:0); Dihydroxyacetone phosphate; Docosadienoyl-CoA; Eicosatetraenoyl-CoA; Glycerol 3-phosphate; Gondoyl-CoA; Hydrogen Ion; LPA(20:1(11Z)/0:0); NAD; NADH; PA(20:1(11Z)/20:4(8Z,11Z,14Z,17Z)); Phosphate; TG(20:1(11Z)/20:4(8Z,11Z,14Z,17Z)/22:2(13Z,16Z)); Water

## Reactions and transport
1. NADH + Dihydroxyacetone phosphate + Hydrogen Ion => NAD + Glycerol 3-phosphate; enzyme: Glycerol-3-phosphate dehydrogenase [NAD(+)], cytoplasmic (GPD1)
2. Gondoyl-CoA + Glycerol 3-phosphate => Coenzyme A + LPA(20:1(11Z)/0:0); enzyme: Dihydroxyacetone phosphate acyltransferase (GNPAT)
3. Transport: LPA(20:1(11Z)/0:0) [Mitochondrial Outer Membrane] => LPA(20:1(11Z)/0:0) [Endoplasmic Reticulum Membrane]
4. LPA(20:1(11Z)/0:0) + Eicosatetraenoyl-CoA => Coenzyme A + PA(20:1(11Z)/20:4(8Z,11Z,14Z,17Z)); enzyme: 1-acyl-sn-glycerol-3-phosphate acyltransferase alpha (AGPAT1)
5. Water + PA(20:1(11Z)/20:4(8Z,11Z,14Z,17Z)) => DG(20:1(11Z)/20:4(8Z,11Z,14Z,17Z)/0:0) + Phosphate; enzyme: Lipin 1 (LPIN1)
6. DG(20:1(11Z)/20:4(8Z,11Z,14Z,17Z)/0:0) + Docosadienoyl-CoA => Coenzyme A + TG(20:1(11Z)/20:4(8Z,11Z,14Z,17Z)/22:2(13Z,16Z)); enzyme: Diacylglycerol O-acyltransferase 1 (DGAT1)

## Linked pathways
Glycolysis via Dihydroxyacetone phosphate

## References
PMID 8944226

Pathway: De Novo Triacylglycerol Biosynthesis TG(20:1(11Z)/20:4(8Z,11Z,14Z,17Z)/22:2(13Z,16Z)) (SMP0076409, PW077425)